One subsystem of AGORA2 Enterococcus faecalis B2488, a genome-scale metabolic model of Enterococcus faecalis B2488, version 2.01: 11 reactions and 12 genes.

1. acyl-carrier protein synthase, EC 2.7.8.7
   apoprotein + Coenzyme A => acyl carrier protein + proton + adenosine 3,5-bismonophosphate(4-)  (cytosol)
   Genes: S9W_RS08280
   MetaNetX MNXR81542

2. 3-methyl-2-oxobutanoate hydroxymethyltransferase, EC 2.1.2.11
   3-methyl-2-oxobutanoate + Water + 5,10-Methylenetetrahydrofolate => 2-Dehydropantoate + 5,6,7,8-Tetrahydrofolate  (cytosol)
   Genes: 1157357.3.1780.peg
   MetaNetX MNXR3626

3. 2-dehydropantoate 2-reductase, EC 1.1.1.169
   2-Dehydropantoate + proton + Nicotinamide adenine dinucleotide phosphate - reduced => Nicotinamide adenine dinucleotide phosphate + (R)-Pantoate  (cytosol)
   Genes: 1157357.3.1584.peg or 1157357.3.2277.peg or 1157357.3.486.peg

4. pantothenate synthase, EC 6.3.2.1
   beta-alanine + ATP + (R)-Pantoate => AMP + proton + (R)-Pantothenate + Diphosphate  (cytosol)
   Genes: 1157357.3.1779.peg
   MetaNetX MNXR4088

5. Pantothenate Kinase, EC 2.7.1.33
   ATP + (R)-Pantothenate => D-4-Phosphopantothenate + ADP + proton  (cytosol)
   Genes: 1157357.3.165_7.peg
   Rhea 16376; KEGG R03018; MetaNetX MNXR103050

6. Phosphopantothenate-Cysteine Ligase, EC 6.3.2.-, 6.3.2.5
   D-4-Phosphopantothenate + ATP + L-cysteine => N-((R)-4-Phosphopantothenoyl)-L-cysteine + AMP + proton + Diphosphate  (cytosol)
   Genes: S9W_RS16595
   Rhea 25159; KEGG R04230; MetaNetX MNXR103120

7. Phosphopantothenoylcysteine Decarboxylase, EC 4.1.1.36
   N-((R)-4-Phosphopantothenoyl)-L-cysteine + proton => Carbon dioxide + Pantetheine 4-phosphate  (cytosol)
   Genes: 1157357.3.2441.peg
   Rhea 16796; KEGG R03269; MetaNetX MNXR103098

8. Phosphopantetheine Adenylyltransferase (Ec 2.7.7.3)
   ATP + proton + Pantetheine 4-phosphate => Dephospho-CoA + Diphosphate  (cytosol)
   Genes: 1157357.3.2283_15.peg
   MetaNetX MNXR4514

9. Dephospho Coenzyme A Kinase, EC 2.7.1.24
   ATP + Dephospho-CoA => ADP + Coenzyme A + proton  (cytosol)
   Genes: 1157357.3.845_12.peg
   Rhea 18248; KEGG R00130; MetaNetX MNXR97762

10. ATP:Pantothenate 4-Phosphotransferase, EC 2.7.1.33
   ATP + pantetheine <=> ADP + proton + Pantetheine 4-phosphate  (cytosol)
   Genes: 1157357.3.165_7.peg
   MetaNetX MNXR5843

11. (R)-4-Phosphopantothenate:L-Cysteine Ligase Ec:6.3.2.5
   D-4-Phosphopantothenate + CTP + L-cysteine => N-((R)-4-Phosphopantothenoyl)-L-cysteine + CMP + proton + Diphosphate  (cytosol)
   Genes: 1157357.3.2440.peg
   MetaNetX MNXR4400

Subsystem: CoA synthesis